AGORA 1.03 Geobacillus vulcani PSS1: Cell wall biosynthesis
Organism: Geobacillus vulcani PSS1
64 reactions and 25 genes.

reaction | equation | compartment | EC | gene rule | PMID
R07384 | CMP + 2 proton + Plasmenylethanolamine <=> 1-Alkenyl-2-acylglycerol + CDP-ethanolamine(1-) | cytosol | - | g.241237.CDS.3059 | -
CDP-glycerol polyglycerophosphate glycerophosphotransferase | N-Acetyl-beta-D-mannosaminyl-1,4-N-acetyl-D- glucosaminyldiphosphoundecaprenol + 45 CDPglycerol <=> 45 CMP + 45 proton + Prenol-45n teichoic acid | cytosol | - | unknown gene | -
D-alanine-polyphosphoribitol ligase | 45 D-alanine + 45 ATP + Prenol-45n teichoic acid => 45 AMP + 45 Water + 45 Diphosphate + Prenol-45n teichoic acid-alanine substituted | cytosol | - | unknown gene | -
Teichoic acid D-alanine substituted export | Peptidoglycan polymer (n-1 subunits) + Prenol-45n teichoic acid-alanine substituted <=> glycerol teichoic acid (n=45), linked, D-ala substituted + Undecaprenyl phosphate | cytosol | - | unknown gene | -
UDP-N-acetylglucosamine:undecaprenylphosphate N-acetylglucosamine -1-phosphate transferase | UDP-N-acetyl-alpha-D-glucosamine(2-) + Undecaprenyl phosphate => UMP + Undecaprenyl diphospho N-acetyl-glucosamine | cytosol | - | g.241237.CDS.961 | -
Minor teichoic acid synthesis (n=30) | Water + 30 UDP-N-acetyl-D-galactosamine(2-) + 30 UDPglucose <=> minor teichoic acid (acetylgalactosamine glucose phosphate, n=30) + 30 UDP + 30 UMP | cytosol | - | unknown gene | -
phospho-N-acetylmuramoyl-pentapeptide-transferase (gamma-glutamate) | UDP-N-acetylmuramoyl-L-alanyl-gamma-D-glutamyl-L-lysyl-D-alanyl-D-alanine + Undecaprenyl phosphate => Undecaprenyl-diphospho-N-acetylmuramoyl-L-alanyl-gamma-D-glutamyl-L-lysyl-D-alanyl-D-alanine + UMP | cytosol | 2.7.8.13 | g.241237.CDS.3059 | -
UDP-N-acetylglucosamine-N-acetylmuramyl-(pentapeptide)pyrophosphoryl-undecaprenol N-acetylglucosamine transferase | Undecaprenyl-diphospho-N-acetylmuramoyl-L-alanyl-gamma-D-glutamyl-L-lysyl-D-alanyl-D-alanine + UDP-N-acetyl-alpha-D-glucosamine(2-) => proton + Undecaprenyl-diphospho-N-acetylmuramoyl-(N-acetylglucosamine)-L-alanyl-gamma-D-glutamyl-L-lysyl-D-alanyl-D-alanine + UDP | cytosol | 2.4.1.227 | g.241237.CDS.864 | -
glutamine synthetase (uaaGgla) | ATP + Ammonium + Undecaprenyl-diphospho-N-acetylmuramoyl-(N-acetylglucosamine)-L-alanyl-gamma-D-glutamyl-L-lysyl-D-alanyl-D-alanine => ADP + proton + hydrogenphosphate + Undecaprenyl-diphospho-N-acetylmuramoyl-(N-acetylglucosamine)-L-alanyl-D-isoglutaminyl-L-lysyl-D-alanyl-D-alanine | cytosol | 6.3.1.2, 6.3.5.- | g.241237.CDS.3475 or g.241237.CDS.2910 | -
phospho-N-acetylmuramoyl-pentapeptide-transferase (meso-2,6-diaminopimelate) | Undecaprenyl phosphate + UDP-N-acetylmuramoyl-L-alanyl-D-glutamyl-meso-2,6-diaminopimeloyl-D-alanyl-D-alanine => Undecaprenyl-diphospho-N-acetylmuramoyl-L-alanyl-D-glutamyl-meso-2,6-diaminopimeloyl-D-alanyl-D-alanine + UMP | cytosol | 2.7.8.13 | g.241237.CDS.3059 | -
UDP-N-acetylglucosamine-N-acetylmuramyl-(pentapeptide)pyrophosphoryl-undecaprenol N-acetylglucosamine transferase | UDP-N-acetyl-alpha-D-glucosamine(2-) + Undecaprenyl-diphospho-N-acetylmuramoyl-L-alanyl-D-glutamyl-meso-2,6-diaminopimeloyl-D-alanyl-D-alanine => proton + Undecaprenyl-diphospho-N-acetylmuramoyl-(N-acetylglucosamine)-L-ala-D-glu-meso-2,6-diaminopimeloyl-D-ala-D-ala + UDP | cytosol | 2.4.1.227 | g.241237.CDS.864 | -
glutamine synthetase (uaagmda) | ATP + Ammonium + Undecaprenyl-diphospho-N-acetylmuramoyl-(N-acetylglucosamine)-L-ala-D-glu-meso-2,6-diaminopimeloyl-D-ala-D-ala => ADP + proton + hydrogenphosphate + Undecaprenyl-diphospho-N-acetylmuramoyl-(N-acetylglucosamine)-L-alanyl-D-glutaminyl-meso-2,6-diaminopimeloyl-D-alanyl-D-alanine | cytosol | 6.3.1.2 | g.241237.CDS.2910 or g.241237.CDS.3475 | -
Peptidoglycan subunit synthesis | Peptidoglycan polymer (n-1 subunits) + proton + Undecaprenyl-diphospho-N-acetylmuramoyl-(N-acetylglucosamine)-L-ala-D-glu-meso-2,6-diaminopimeloyl-D-ala-D-ala => Peptidoglycan polymer (n subunits) + carbon dioxide + Undecaprenyl diphosphate | cytosol | - | g.241237.CDS.1789 or g.241237.CDS.2608 or g.241237.CDS.2927 or g.241237.CDS.1043 | -
undecaprenyl-diphosphatase | Water + Undecaprenyl diphosphate => proton + hydrogenphosphate + Undecaprenyl phosphate | cytosol | - | g.241237.CDS.654 | -
Teichoic acid glucose substituted export | Peptidoglycan polymer (n-1 subunits) + Prenol-45n teichoic acid-glucose substituted <=> glycerol teichoic acid (n=45), linked, glucose substituted + Undecaprenyl phosphate | cytosol | - | unknown gene | -
Teichoic acid unsubstituted export | Peptidoglycan polymer (n-1 subunits) + Prenol-45n teichoic acid <=> glycerol teichoic acid (n=45), linked, unsubstituted + Undecaprenyl phosphate | cytosol | - | unknown gene | -
Polyglycerol-phosphate alpha-glucosyltransferase | Prenol-45n teichoic acid + 45 UDPglucose <=> 45 proton + Prenol-45n teichoic acid-glucose substituted + 45 UDP | cytosol | - | unknown gene | -
Ethanolamine ammonia-lyase | Ethanolamine => acetaldehyde + Ammonium | cytosol | 4.3.1.7 | g.241237.CDS.545 | -
Ethanolamine phosphorylase | Ethanolamine + hydrogenphosphate => (2-Aminoethyl)phosphonate + Hydrogen peroxide | cytosol | - | g.241237.CDS.47 | -
glucosamine-1-phosphate N-acetyltransferase | Acetyl-CoA + D-Glucosamine 1-phosphate => N-Acetyl-D-glucosamine 1-phosphate + Coenzyme A + proton | cytosol | 2.3.1.157, 2.3.1.4 | g.241237.CDS.1209 and g.241237.CDS.1209 | -
glutamine synthetase (uaaAgld) | ATP + Ammonium + Undecaprenyl-diphospho-N-acetylmuramoyl-(N-acetylglucosamine)-L-alanyl-D-glutamyl-L-lysyl-D-alanyl-D-alanine => ADP + proton + hydrogenphosphate + Undecaprenyl-diphospho-N-acetylmuramoyl-(N-acetylglucosamine)-L-alanyl-D-glutaminyl-L-lysyl-D-alanyl-D-alanine | cytosol | 6.3.1.2 | g.241237.CDS.2910 or g.241237.CDS.3475 | -
3-hydroxybutyryl-CoA dehydrogenase | 3-hydroxyadipyl-CoA + Nicotinamide adenine dinucleotide => 2 proton + Nicotinamide adenine dinucleotide - reduced + 3-Oxoadipyl-CoA | cytosol | - | - | -
Hexadecanoyl(palmitoyl)-glycerol-3-phosphate O-acyltransferase | Glycerol 3-phosphate + fa6coa,Iso-C16:0 CoA Isohexadecanoyl-CoA <=> 1-hexadecanoyl-sn-glycerol 3-phosphate + Coenzyme A | cytosol | - | g.241237.CDS.2369 and (g.241237.CDS.3418 or g.241237.CDS.2947) | -
isoheptadecanoyl-UDP-glucosyltransferase (monoglucosyl) | 1,2-Diisoheptadecanoyl-sn-glycerol + UDPglucose <=> proton + Monoglucosyl-1,2 diisoheptadecanoylglycerol + UDP | cytosol | - | g.241237.CDS.663 | -
isoheptadecanoyl-UDP-glucosyltransferase (diglucosyl) | Monoglucosyl-1,2 diisoheptadecanoylglycerol + UDPglucose <=> Diglucosyl-1,2 diisoheptadecanoylglycerol + proton + UDP | cytosol | - | g.241237.CDS.663 | -
isoheptadecanoyl-lipoteichoic acid synthesis (n=24), linked, unsubstituted | 24 CDPglycerol + Diglucosyl-1,2 diisoheptadecanoylglycerol <=> 24 CMP + 24 proton + Isoheptadecanoyllipoteichoic acid (n=24), linked, unsubstituted | cytosol | - | unknown gene | -
Isoheptadecanoyl-lipoteichoic acid synthesis n=24 linked glucose substituted | Isoheptadecanoyllipoteichoic acid (n=24), linked, unsubstituted + 24 UDPglucose <=> 24 proton + Isoheptadecanoyllipoteichoic acid (n=24), linked, glucose substituted + 24 UDP | cytosol | - | unknown gene | -
Isoheptadecanoyl-lipoteichoic acid synthesis n=24 unlinked D-alanine substituted | 24 D-alanine + 24 ATP + Isoheptadecanoyllipoteichoic acid (n=24), linked, unsubstituted => 24 AMP + 24 Water + Isoheptadecanoyllipoteichoic acid (n=24), linked, D-alanine substituted + 24 Diphosphate | cytosol | - | unknown gene | -
isoheptadecanoyl-lipoteichoic acid synthesis (n=24), linked, N-acetylglucosamine substituted | Isoheptadecanoyllipoteichoic acid (n=24), linked, unsubstituted + 24 UDP-N-acetyl-alpha-D-glucosamine(2-) <=> 24 proton + Isoheptadecanoyllipoteichoic acid (n=24), linked, N-acetyl-D-glucosamine + 24 UDP | cytosol | - | g.241237.CDS.961 | -
isopentadecanoyl-UDP-glucosyltransferase (monoglucosyl) | 1,2-Diisopentadecanoyl-sn-glycerol + UDPglucose <=> proton + Monoglucosyl-1,2 diisopentadecanoylglycerol + UDP | cytosol | - | g.241237.CDS.663 | -
isopentadecanoyl-UDP-glucosyltransferase (diglucosyl) | Monoglucosyl-1,2 diisopentadecanoylglycerol + UDPglucose <=> Diglucosyl-1,2 diisopentadecanoylglycerol + proton + UDP | cytosol | - | g.241237.CDS.663 | -
isotetradecanoyl-UDP-glucosyltransferase (monoglucosyl) | 1,2-Diisotetradecanoyl-sn-glycerol + UDPglucose <=> proton + Monoglucosyl-1,2 diisotetradecanoylglycerol + UDP | cytosol | - | g.241237.CDS.663 | -
isotetradecanoyl-UDP-glucosyltransferase (diglucosyl) | Monoglucosyl-1,2 diisotetradecanoylglycerol + UDPglucose <=> Diglucosyl-1,2 diisotetradecanoylglycerol + proton + UDP | cytosol | - | g.241237.CDS.663 | -
isohexadecanoyl-UDP-glucosyltransferase (monoglucosyl) | 1,2-Diisohexadecanoyl-sn-glycerol + UDPglucose <=> proton + Monoglucosyl-1,2 diisohexadecanoylglycerol + UDP | cytosol | - | g.241237.CDS.663 | -
isohexadecanoyl-UDP-glucosyltransferase (diglucosyl) | Monoglucosyl-1,2 diisohexadecanoylglycerol + UDPglucose <=> Diglucosyl-1,2 diisohexadecanoylglycerol + proton + UDP | cytosol | - | g.241237.CDS.663 | -
Myristoyl-UDP-glucosyltransferase monoglucosyl | 1,2-Diacyl-sn-glycerol (ditetradecanoyl, n-C14:0) + UDPglucose <=> proton + Monoglucosyl-1,2 dimyristoylglycerol + UDP | cytosol | - | g.241237.CDS.663 | -
Myristoyl-UDP-glucosyltransferase diglucosyl | Monoglucosyl-1,2 dimyristoylglycerol + UDPglucose <=> Diglucosyl-1,2 dimyristoylglycerol + proton + UDP | cytosol | - | g.241237.CDS.663 | -
phosphoglucosamine mutase | D-Glucosamine 1-phosphate <=> D-Glucosamine 6-phosphate | cytosol | 5.4.2.10 | g.241237.CDS.44 or g.241237.CDS.725 | -
Palmitoyl-UDP-glucosyltransferase monoglucosyl | 1,2-Diacyl-sn-glycerol (dihexadecanoyl, n-C16:0) + UDPglucose <=> proton + Monoglucosyl-1,2 dipalmitoylglycerol + UDP | cytosol | - | g.241237.CDS.663 | -
Palmitoyl-UDP-glucosyltransferase diglucosyl | Monoglucosyl-1,2 dipalmitoylglycerol + UDPglucose <=> Diglucosyl-1,2 dipalmitoylglycerol + proton + UDP | cytosol | - | g.241237.CDS.663 | -
Stearoyl-glycerol-3-phosphate O-acyltransferase | Glycerol 3-phosphate + Stearoyl-CoA (n-C18:0CoA) => 1-octadecanoyl-sn-glycerol 3-phosphate + Coenzyme A | cytosol | - | (g.241237.CDS.3418 or g.241237.CDS.2947) and g.241237.CDS.2369 | -
Stearoyl-UDP-glucosyltransferase monoglucosyl | 1,2-Diacyl-sn-glycerol (dioctadecanoyl, n-C18:0) + UDPglucose => proton + Monoglucosyl-1,2 distearoylglycerol + UDP | cytosol | - | g.241237.CDS.663 | -
Stearoyl-UDP-glucosyltransferase diglucosyl | Monoglucosyl-1,2 distearoylglycerol + UDPglucose => Diglucosyl-1,2 distearoylglycerol + proton + UDP | cytosol | - | g.241237.CDS.663 | -
stearoyl-lipoteichoic acid synthesis (n=24), linked, unsubstituted | 24 CDPglycerol + Diglucosyl-1,2 distearoylglycerol <=> 24 CMP + 24 proton + Stearoyllipoteichoic acid (n=24), linked, unsubstituted | cytosol | - | unknown gene | -
Stearoyl-lipoteichoic acsd synthesis n=24 linked glucose substituted | Stearoyllipoteichoic acid (n=24), linked, unsubstituted + 24 UDPglucose <=> 24 proton + Stearoyllipoteichoic acid (n=24), linked, glucose substituted + 24 UDP | cytosol | - | unknown gene | -
Stearoyl-lipoteichoic acid synthesis n=24 unlinked D-alanine substituted | 24 D-alanine + 24 ATP + Stearoyllipoteichoic acid (n=24), linked, unsubstituted => 24 AMP + 24 Water + 24 Diphosphate + Stearoyllipoteichoic acid (n=24), linked, D-alanine substituted | cytosol | - | unknown gene | -
stearoyl-lipoteichoic acid synthesis (n=24), linked, N-acetylglucosamine substituted | Stearoyllipoteichoic acid (n=24), linked, unsubstituted + 24 UDP-N-acetyl-alpha-D-glucosamine(2-) <=> 24 proton + Stearoyllipoteichoic acid (n=24), linked, N-acetyl-D-glucosamine + 24 UDP | cytosol | - | g.241237.CDS.961 | -
Tetradecanoyl-CoA(myristoyl)-glycerol-3-phosphate O-acyltransferase | Glycerol 3-phosphate + Tetradecanoyl-CoA (n-C14:0CoA) <=> 1-tetradecanoyl-sn-glycerol 3-phosphate + Coenzyme A | cytosol | - | (g.241237.CDS.3418 or g.241237.CDS.2947) and g.241237.CDS.2369 | -
anteisoheptadecanoyl-lipoteichoic acid synthesis (n=24), linked, unsubstituted | 24 CDPglycerol + Diglucosyl-1,2 dianteisoheptadecanoylglycerol <=> Anteisoheptadecanoyllipoteichoic acid (n=24), linked, unsubstituted + 24 CMP + 24 proton | cytosol | - | unknown gene | -
Anteisoheptadecanoyl-lipoteichoic acid synthesis n=24 linked glucose substituted | Anteisoheptadecanoyllipoteichoic acid (n=24), linked, unsubstituted + 24 UDPglucose <=> Anteisoheptadecanoyllipoteichoic acid (n=24), linked, glucose substituted + 24 proton + 24 UDP | cytosol | - | unknown gene | -
Anteisoheptadecanoyl-lipoteichoic acid synthesis n=24 unlinked D-alanine substituted | Anteisoheptadecanoyllipoteichoic acid (n=24), linked, unsubstituted + 24 D-alanine + 24 ATP => Anteisoheptadecanoyllipoteichoic acid (n=24), linked, D-alanine substituted + 24 AMP + 24 Water + 24 Diphosphate | cytosol | - | unknown gene | -
anteisoheptadecanoyl-lipoteichoic acid synthesis (n=24), linked, N-acetylglucosamine substituted | Anteisoheptadecanoyllipoteichoic acid (n=24), linked, unsubstituted + 24 UDP-N-acetyl-alpha-D-glucosamine(2-) <=> Anteisoheptadecanoyllipoteichoic acid (n=24), linked, N-acetyl-D-glucosamine + 24 proton + 24 UDP | cytosol | - | g.241237.CDS.961 | -
myristoyl-lipoteichoic acid synthesis (n=24), linked, N-acetylglucosamine substituted | Myristoyllipoteichoic acid (n=24), linked, unsubstituted + 24 UDP-N-acetyl-alpha-D-glucosamine(2-) <=> 24 proton + Myristoyllipoteichoic acid (n=24), linked, N-acetyl-D-glucosamine + 24 UDP | cytosol | - | g.241237.CDS.961 | -
palmitoyl-lipoteichoic acid synthesis (n=24), linked, N-acetylglucosamine substituted | Palmitoyllipoteichoic acid (n=24), linked, unsubstituted + 24 UDP-N-acetyl-alpha-D-glucosamine(2-) <=> 24 proton + Palmitoyllipoteichoic acid (n=24), linked, N-acetyl-D-glucosamine + 24 UDP | cytosol | - | g.241237.CDS.961 | -
anteisopentadecanoyl-lipoteichoic acid synthesis (n=24), linked, N-acetylglucosamine substituted | Anteisopentadecanoyllipoteichoic acid (n=24), linked, unsubstituted + 24 UDP-N-acetyl-alpha-D-glucosamine(2-) <=> Anteisopentadecanoyllipoteichoic acid (n=24), linked, N-acetyl-D-glucosamine + 24 proton + 24 UDP | cytosol | - | g.241237.CDS.961 | -
isotetradecanoyl-lipoteichoic acid synthesis (n=24), linked, N-acetylglucosamine substituted | Isotetradecanoyllipoteichoic acid (n=24), linked, unsubstituted + 24 UDP-N-acetyl-alpha-D-glucosamine(2-) <=> 24 proton + Isotetradecanoyllipoteichoic acid (n=24), linked, N-acetyl-D-glucosamine + 24 UDP | cytosol | - | g.241237.CDS.961 | -
isopentadecanoyl-lipoteichoic acid synthesis (n=24), linked, N-acetylglucosamine substituted | Isopentadecanoyllipoteichoic acid (n=24), linked, unsubstituted + 24 UDP-N-acetyl-alpha-D-glucosamine(2-) <=> 24 proton + Isopentadecanoyllipoteichoic acid (n=24), linked, N-acetyl-D-glucosamine + 24 UDP | cytosol | - | g.241237.CDS.961 | -
isohexadecanoyl-lipoteichoic acid synthesis (n=24), linked, N-acetylglucosamine substituted | Isohexadecanoyllipoteichoic acid (n=24), linked, unsubstituted + 24 UDP-N-acetyl-alpha-D-glucosamine(2-) <=> 24 proton + Isohexadecanoyllipoteichoic acid (n=24), linked, N-acetyl-D-glucosamine + 24 UDP | cytosol | - | g.241237.CDS.961 | -
UDP-N-acetylenolpyruvoylglucosamine reductase | proton + Nicotinamide adenine dinucleotide phosphate - reduced + UDP-N-acetyl-3-O-(1-carboxyvinyl)-D-glucosamine => Nicotinamide adenine dinucleotide phosphate + UDP-N-acetylmuramate | cytosol | 1.3.1.98 | g.241237.CDS.309 | -
UDP-N-acetylmuramoyl-L-alanine synthetase | L-alanine + ATP + UDP-N-acetylmuramate => ADP + proton + hydrogenphosphate + UDP-N-acetylmuramoyl-L-alanine | cytosol | 6.3.2.8 | g.241237.CDS.1141 | -
UDP-N-acetylmuramoyl-L-alanyl-D-glutamate synthetase | ATP + D-Glutamate + UDP-N-acetylmuramoyl-L-alanine => ADP + proton + hydrogenphosphate + UDP-N-acetylmuramoyl-L-alanyl-D-glutamate | cytosol | 6.3.2.9 | g.241237.CDS.3197 | -
UDP-N-acetylmuramoyl-L-alanyl-D-glutamyl-meso-2,6-diaminopimelate synthetase | meso-2,6-Diaminoheptanedioate + ATP + UDP-N-acetylmuramoyl-L-alanyl-D-glutamate => ADP + proton + hydrogenphosphate + UDP-N-acetylmuramoyl-L-alanyl-D-gamma-glutamyl-meso-2,6-diaminopimelate | cytosol | 6.3.2.13 | g.241237.CDS.2907 | -
UDP-N-acetylmuramoyl-L-alanyl-D-glutamyl-meso-2,6-diaminopimeloyl-D-alanyl-D-alanine synthetase | D-Alanyl-D-alanine + ATP + UDP-N-acetylmuramoyl-L-alanyl-D-gamma-glutamyl-meso-2,6-diaminopimelate => ADP + proton + hydrogenphosphate + UDP-N-acetylmuramoyl-L-alanyl-D-glutamyl-meso-2,6-diaminopimeloyl-D-alanyl-D-alanine | cytosol | 6.3.2.10 | g.241237.CDS.78 | -
Undecaprenyl diphosphate synthase | Farnesyl diphosphate + 8 Isopentenyl diphosphate => 8 Diphosphate + Undecaprenyl diphosphate | cytosol | 2.5.1, 2.5.1.31, 2.5.1. | g.241237.CDS.3200 | -